2702.104 (emmamglass/bacterialvaginosis_interactions): Reactions with no subsystem
Organism: Gardnerella vaginalis
94 reactions and 46 genes.
Identifiers like azt:TSH58p_03810 are KEGG genes, often of other species, which seem to stand in for this genome's matching genes.

1. ATP:adenylylsulfate 3'-phosphotransferase (rxn03372_c), EC 2.7.1.25
   Adenylylselenate + ATP <=> 3'-Phosphoadenylylselenate + ADP + H+  (cytosol)
   Genes: azt:TSH58p_03810 or pmob:HG718_01310 or abq:ABAZ39_06030 or rpe:RPE_1761 or gak:X907_0578

2. rxn11637 (rxn11637_c)
   NADPH + 3'-Phosphoadenylylselenate <=> NADP + Adenosine 3-5-bisphosphate + H+ + Selenite  (cytosol)

3. 3'(2'),5'-BISPHOSPHATE-NUCLEOTIDASE-RXN (rxn32810_c), EC 3.1.3.7
   Adenosine 3-5-bisphosphate + H2O => Phosphate + AMP  (cytosol)
   Genes: gvh:HMPREF9231_1063 or dal:Dalk_2742

4. Hydrogen selenide:NADP+ oxidoreductase (rxn06418_c), EC 1.8.1.2
   3 H2O + 3 NADPH + Selenide <=> 3 NADP + 10 H+ + Selenite  (cytosol)

5. Udp Glucose Nad 6 Oxidoreductase (rxn31394_c)
   UDP-glucose + H2O + NAD => UDPglucuronate + NADH + 4 H+  (cytosol)
   Genes: sst:SSUST3_0748

6. Os03g0599800 protein (rxn21936_c), EC 5.4.99.30
   UDP-L-arabinofuranose <=> UDP-L-arabinose  (cytosol)
   Genes: gvg:HMPREF0421_20414 or lacy:A4V08_23345

7. Pled (rxn26310_c), EC 2.7.7.65
   2 GTP <=> cdiGMP + 2 PPi + 2 H+  (cytosol)
   Genes: pcay:FRD00_28285 or bsed:DN745_08300 or gba:J421_2715 or cap:CLDAP_13880 or mbu:Mbur_1899

8. Udp-Glucose:1,2-Diacyl-3-O-(Alpha-D-Glucopyranosyl)-Sn-Glycerol (1->2) Glucosyltransferase (rxn06869_c), EC 2.4.1.208
   1,2-Diacyl-3-O-(alpha-D-glucopyranosyl)-sn-glycerol + UDP-glucose <=> Glcalpha1->2Glcalpha1->3acyl2Gro + UDP  (cytosol)
   Genes: fma:FMG_0874

9. biotin carboxylase (rxn34708_c), EC 6.3.4.14
   Holo-[carboxylase] + ATP + H2CO3 <=> Carboxybiotin-carboxyl-carrier protein + ADP + Phosphate + H+  (cytosol)
   Genes: gvh:HMPREF9231_0303

10. tRNA-guanine:queuine tRNA-ribosyltransferase (rxn06485_c), EC 2.4.2.29
   Base Q + tRNA guanine <=> tRNA queuine + Guanine  (cytosol)
   Genes: gvh:HMPREF9231_0066

11. Atp:L-Selenomethione S-Adenosyltransferase (rxn03264_c), EC 2.5.1.6
   H2O + ATP + Selenomethionine <=> Se-Adenosylselenomethionine + Phosphate + PPi + H+  (cytosol)
   Genes: absi:A9CBEGH2_04770 or gvh:HMPREF9231_0802 or geq:CG018_04705

12. dTDPglucose 4-epimerase (rxn32605_c), EC 5.1.3.2
   dTDPglucose <=> dTDP-galactose  (cytosol)
   Genes: con:TQ29_09885 or gvg:HMPREF0421_21174

13. N-Acetylmuramoyl-Ala amidohydrolase (rxn02875_c), EC 3.5.1.28
   N-Acetylmuramoyl-Ala + H2O <=> N-Acetyl-D-muramoate + L-Alanine  (cytosol)
   Genes: aur:HMPREF9243_1865 or lagl:BEN83_03485 or cth:Cthe_0605

14. aminopeptidase (met-ala) (rxn30247_c)
   L-met-L-ala + H2O <=> L-Alanine + L-Methionine  (cytosol)

15. aminopeptidase (ala-leu) (rxn30240_c)
   L-ala-L-leu + H2O <=> L-Alanine + L-Leucine  (cytosol)

16. aminopeptidase (ala-gln) (rxn30241_c)
   L-ala-L-gln + H2O <=> L-Alanine + L-Glutamine  (cytosol)

17. Protein biosynthesis (protein_rxn)
   0.05 L-Histidine + 0.05 L-Tryptophan + 0.5 L-Alanine + 0.25 L-Arginine + 0.5 L-Asparagine + 0.5 L-Aspartate + 0.05 L-Cysteine + 0.25 L-Glutamine + 0.5 L-Glutamate + 0.5 Glycine + 0.5 L-Isoleucine + 0.5 L-Leucine + 0.5 L-Lysine + 0.25 L-Methionine + 0.5 L-Phenylalanine + 0.25 L-Proline + 0.5 L-Serine + 0.5 L-Threonine + 0.25 L-Tyrosine + 0.5 L-Valine + H2O + 20 ATP => Protein biosynthesis + 20 ADP + 20 Phosphate  (cytosol)

18. Biomass Reaction (biomass_GmPos)
   0.4 Protein biosynthesis + 0.15 RNA transcription + 0.05 DNA replication + 0.05 Lipid + 0.2 Cell Wall polymer + 0.2 Cofactor Pool + 20 H2O + 20 ATP => Biomass + 20 ADP + 20 Phosphate  (cytosol)

19. aminopeptidase (ala-his) (rxn30239_c)
   L-ala-L-his + H2O <=> L-Alanine + L-Histidine  (cytosol)

20. para-aminobenzoate synthetase component II (rxn11258_c)
   L-Glutamine + Chorismate => Pyruvate + L-Glutamate + H+ + ABEE  (cytosol)

21. (S)-2-Acetolactate pyruvate-lyase (carboxylating) (rxn34626_c), EC 2.2.1.6
   2-Hydroxyethyl-ThPP + Pyruvate <=> (2S)-2-hydroxy-2-methyl-3-oxobutanoate + TPP  (cytosol)
   Genes: gvg:HMPREF0421_20896

22. (S)-2-Aceto-2-hydroxybutanoate pyruvate-lyase (carboxylating) (rxn31792_c), EC 2.2.1.6
   2-Oxobutyrate + 2-Hydroxyethyl-ThPP <=> 2-Aceto-2-hydroxybutanoate + TPP  (cytosol)
   Genes: gvg:HMPREF0421_20896

23. 2-Acetolactate pyruvate-lyase (carboxylating) (rxn33391_c), EC 2.2.1.6
   Pyruvate + 2-Hydroxyethyl-ThPP <=> TPP + ALCTT  (cytosol)
   Genes: gvg:HMPREF0421_20896

24. Lumped Ornithine Synthesis (rxn33990_c), EC 1.2.1.38, 2.3.1.11, 2.6.1.11
   H2O + ATP + NADPH + Acetyl-CoA + 2 L-Glutamate => NADP + ADP + Phosphate + CoA + 2-Oxoglutarate + Acetate + 2,5-Diaminopentanoate  (cytosol)

25. O3-Acetyl-L-serine acetate-lyase (adding hydrogen sulfide) (rxn33241_c), EC 2.5.1.47, 2.5.1.49
   H2S2O3 + O-Acetyl-L-serine + trdrd <=> Acetate + H+ + Sulfite + L-Cysteine + trdox  (cytosol)
   Genes: pfla:Pflav_073950 or gvg:HMPREF0421_21031

26. Citrate Oxaloacetate-Lyase (Forming Acetate From The Pro-S Carboxymethyl Group Of Citrate) (rxn00265_c), EC 4.1.3.6
   Citrate <=> Acetate + Oxaloacetate  (cytosol)

27. Hydrogen Sulfide Nadp Oxidoreductase (rxn31408_c)
   3 H2O + NADP + H2S <=> NADPH + 5 H+ + Sulfite  (cytosol)

28. biotin synthase (ala-L producing) (rxn10089_c)
   L-Cysteine + Dethiobiotin => L-Alanine + 2 H+ + BIOT  (cytosol)

29. Cofactor Pool (cofactor_rxn)
   0.005 ABEE + 0.005 Mn2+ + 0.005 Ca2+ + 0.005 BIOT + 0.005 PAN + 0.005 Pyridoxol + 0.005 Folate + 0.005 Nicotinamide + 0.005 Riboflavin + 0.005 Thiamin + 0.005 Co2+ + 0.005 Mg + 0.005 Na+ + 0.005 Fe2+ + 0.005 K+ + 0.005 Cl- + 0.005 Acetyl-CoA + 0.0005 CoA + 0.0005 FAD + 0.005 NAD + 0.005 NADH + 0.005 NADP + 0.005 NADPH + 0.005 ATP + 0.005 ADP + 0.5 Phosphate + 0.005 PPi + 0.005 GTP + 0.005 GDP => Cofactor Pool  (cytosol)

30. ornithine carbamoyltransferase (rxn30043_c), EC 2.1.3.3
   2,5-Diaminopentanoate + Carbamoylphosphate => Phosphate + H+ + Citrulline  (cytosol)

31. rxn40643_c, EC 1.14.14.47
   4 O2 + 2 L-Arginine + 4 H+ + 3 Reduced-flavodoxins <=> 2 NO + 4 H2O + 2 Citrulline + 3 Oxidized-flavodoxins  (cytosol)

32. Cyanoglycoside glucohydrolase (rxn32425_c), EC 3.2.1.21
   Cyanoglycoside + H2O <=> Cyanohydrin + D-Glucose  (cytosol)
   Genes: now:GBF35_11770 or noa:BKM31_32915

33. B-Galactosidase (rxn29965_c), EC 3.2.1.108, 3.2.1.23
   Galactose + D-Glucose => LACT + H2O  (cytosol)
   Genes: lrs:PX52LOC_03356 or gvh:HMPREF9231_1385 or alus:STSP2_02529 or gvg:HMPREF0421_21247 or tit:Thit_0052

34. CTP:tRNA cytidylyltransferase (rxn16221_c), EC 2.7.7.72
   CTP + tRNA with a 3' cytidine <=> tRNA with a 3' CC + PPi + H+  (cytosol)
   Genes: chu:CHU_2535

35. ATP:tRNA adenylyltransferase (rxn16223_c), EC 2.7.7.72
   tRNA with a 3' CC + ATP <=> tRNA with a 3' CCA end + PPi + H+  (cytosol)
   Genes: chu:CHU_2535

36. Alpha-Amylase, Amy3, Putative / 1,4-Alpha-D-Glucan Glucanohydrolase, Putative (rxn31228_c), EC 3.2.1.1
   Starch <=> Dextrin  (cytosol)
   Genes: gvh:HMPREF9231_0972 or gvh:HMPREF9231_1307

37. ATP:N-acetyl-D-glucosamine 1-phosphotransferase (rxn15882_c), EC 2.7.1.162
   N-Acetyl-beta-D-glucosamine + ATP <=> 2-acetamido-2-deoxy-1-O-phosphonato-alpha-D-glucopyranose + ADP + H+  (cytosol)
   Genes: mro:MROS_1678

38. 2-dehydro-L-idonate:NADP+ 5-oxidoreductase (rxn15833_c), EC 1.1.1.274
   2-Dehydro-D-galactonate + NADP <=> 2,5-diketo-D-gluconate + NADPH + H+  (cytosol)
   Genes: gvg:HMPREF0421_20375

39. R05617_c (rxn31476_c)
   14 Farnesylfarnesylgeraniol + 37 1-4-Dihydroxy-2-naphthoate <=> 47 2dmmq7 + 27 CO2 + 14 PPi + 135 H+  (cytosol)
   Genes: gvh:HMPREF9231_0993

40. Monocarboxylic acid amide amidohydrolase (rxn06522_c), EC 3.5.1.4
   Monocarboxylic acid amide + H2O <=> NH3 + Carboxylic acid  (cytosol)
   Genes: lagg:B0E33_10030

41. Se-Adenosylselenohomocysteine hydrolase (rxn03378_c), EC 3.3.1.1
   Se-Adenosylselenohomocysteine + H2O <=> Selenohomocysteine + Adenosine  (cytosol)
   Genes: gvg:HMPREF0421_20382

42. Fructokinase (rxn33497_c), EC 2.7.1.1, 2.7.1.4
   ATP + D-Fructose <=> ADP + H+ + D-fructose-6-phosphate  (cytosol)
   Genes: gvh:HMPREF9231_0350

43. Phosphatidylglycerol synthase (n-C14:0) (rxn09109_c), EC 2.7.8.5
   CDP-1,2-ditetradecanoylglycerol + Glycerol-3-phosphate <=> Phosphatidylglycerophosphate ditetradecanoyl + CMP  (cytosol)

44. Lipid composition (lipid_rxn)
   0.005 Phosphatidylglycerophosphate dihexadecanoyl + 0.005 Diglucosyl-1,2 dipalmitoylglycerol + 0.005 Diglucosyl-1,2 dimyristoylglycerol + 0.005 Monoglucosyl-1,2 dipalmitoylglycerol + 0.005 Monoglucosyl-1,2 dimyristoylglycerol + 0.005 Phosphatidylglycerophosphate ditetradecanoyl + 0.005 Phosphatidylglycerol dioctadecanoyl => Lipid  (cytosol)

45. Nicotinate Nucleotide Pyrophosphate Phosphoribosyltransferase Carboxylating (rxn31437_c)
   3 Quinolinate + H+ + 5 PRPP => 6 PPi + 13 CO + 3 Nicotinate ribonucleotide  (cytosol)

46. Teichoic acid biosynthesis (teichoicacid_rxn)
   N-Acetyl-beta-D-mannosaminyl-1,4-N-acetyl-D- glucosaminyldiphosphoundecaprenol + CDPglycerol => Teichoic acid + CMP  (cytosol)

47. Gram positive cell wall biosynthesis (GmPos_cellwall)
   1.5 generic peptidoglycan (mass) + 0.05 Teichoic acid => Cell Wall polymer  (cytosol)

48. diacylglycerol kinase (n-C14:0) (rxn08295_c), EC 2.7.1.107
   1,2-Diacyl-sn-glycerol ditetradecanoyl + ATP <=> 1,2-ditetradecanoyl-sn-glycerol 3-phosphate + ADP  (cytosol)

49. CDP-Diacylglycerol pyrophostatase (n-C14:0) (rxn08200_c), EC 3.6.1.26
   CDP-1,2-ditetradecanoylglycerol + H2O <=> CMP + H+ + 1,2-ditetradecanoyl-sn-glycerol 3-phosphate  (cytosol)

50. 1-tetradecanoyl-sn-glycerol 3-phosphate O-acyltransferase (n-C14:0) (rxn08084_c), EC 2.3.1.51
   1-tetradecanoyl-sn-glycerol 3-phosphate + H+ + Myristoyl-ACP <=> 1,2-ditetradecanoyl-sn-glycerol 3-phosphate + ACP  (cytosol)

51. acyl-[acyl-carrier-protein] synthetase  (n-C8:0) (rxn08022_c), EC 6.2.1.20, 6.2.1.47
   octanoate + ATP + ACP <=> PPi + AMP + H+ + Octanoyl-ACP  (cytosol)

52. glycerol-3-phosphate acyltransferase (C14:0) (rxn08547_c), EC 2.3.1.15
   Glycerol-3-phosphate + Myristoyl-ACP <=> 1-tetradecanoyl-sn-glycerol 3-phosphate + ACP  (cytosol)

53. myristoyl-UDP-glucosyltransferase (monoglucosyl) (rxn10281_c)
   UDP-glucose + 1,2-Diacyl-sn-glycerol ditetradecanoyl <=> UDP + Monoglucosyl-1,2 dimyristoylglycerol  (cytosol)

54. myristoyl-UDP-glucosyltransferase (diglucosyl) (rxn10272_c)
   UDP-glucose + Monoglucosyl-1,2 dimyristoylglycerol <=> UDP + Diglucosyl-1,2 dimyristoylglycerol  (cytosol)

55. R08125 (rxn15721_c), EC 3.5.-.-
   H2O + Fructoselysine 6-phosphate <=> L-Lysine + 6-O-phosphonato-alpha-D-glucopyranose  (cytosol)

56. Glucose 6-Phosphate Dehydrogenase (G6P-A) (rxn35355_c), EC 1.1.1.49
   NADP + 6-O-phosphonato-alpha-D-glucopyranose <=> NADPH + H+ + 6-phospho-D-glucono-1-5-lactone  (cytosol)
   Genes: gvg:HMPREF0421_21326

57. Sodium Pump (rxn18910_c), EC 3.6.3.9, 7.2.2.l
   H2O [extracellular] + 2 K+ [extracellular] + 3 Na+ [extracellular] + ATP [cytosol] <=> 2 K+ [cytosol] + 3 Na+ [cytosol] + ADP [cytosol] + Phosphate [cytosol] + H+ [cytosol]

58. CTP:D-fructose-6-phosphate 1-phosphotransferase (rxn15063_c), EC 2.7.1.11
   CTP + 6-O-phosphonato-beta-D-fructofuranose <=> 1,6-di-O-phosphonato-beta-D-fructofuranose + H+ + CDP  (cytosol)

59. UDP-N-acetylmuramate:L-alanyl-gamma-D-glutamyl-meso-diaminopimelate-D-alanine ligase (rxn09360_c)
   L-alanine-D-glutamate-meso-2,6-diaminoheptanedioate-D-alanine + ATP + UDP-MurNAc <=> UDP-N-acetylmuramoyl-L-alanyl-D-gamma-glutamyl-meso-2,6-diaminopimelate-D-alanine + ADP + Phosphate + H+  (cytosol)

60. UDP-N-acetylmuramoyl-L-alanyl-D-gamma-glutamyl-meso-2,6-diaminopimelate-D-alanine L,D-carboxypeptidase (rxn09359_c)
   UDP-N-acetylmuramoyl-L-alanyl-D-gamma-glutamyl-meso-2,6-diaminopimelate-D-alanine + H2O <=> D-Alanine + UDP-N-acetylmuramoyl-L-alanyl-D-gamma-glutamyl-meso-2-6-diaminopimelate  (cytosol)

61. acyl carrier protein synthase, mitochondrial (rxn09532_c)
   H2O + CoA => Adenosine 3-5-bisphosphate + 2 H+ + Phosphopantetheine  (cytosol)

62. Glycerol-3-Phosphate: Acyl-Coa Acyltransferase (16:0) (rxn10202_c), EC 2.3.1.15
   H+ + Glycerol-3-phosphate + Palmitoyl-CoA <=> 1-hexadecanoyl-sn-glycerol 3-phosphate + CoA  (cytosol)

63. palmitoyl-1-acylglycerol-3-phosphate O-acyltransferase (rxn10211_c), EC 2.3.1.51
   Palmitoyl-CoA + 1-hexadecanoyl-sn-glycerol 3-phosphate <=> CoA + 1,2-dihexadecanoyl-sn-glycerol 3-phosphate  (cytosol)

64. CDP-Diacylglycerol pyrophostatase (n-C16:0) (rxn08202_c), EC 3.6.1.26
   CDP-1,2-dihexadecanoylglycerol + H2O <=> 1,2-dihexadecanoyl-sn-glycerol 3-phosphate + CMP + H+  (cytosol)

65. diacylglycerol kinase (n-C16:0) (rxn34879_c), EC 2.7.1.107
   ATP + 1,2-Diacyl-sn-glycerol dihexadecanoyl <=> ADP + 1,2-dihexadecanoyl-sn-glycerol 3-phosphate  (cytosol)

66. Pyridoxal 5'-Phosphate Synthase (Glutamine Hydrolyzing) (rxn23024_c), EC 4.3.3.6
   NH3 + ribose-5-phosphate + Glyceraldehyde3-phosphate => Pyridoxal phosphate + 4 H2O + Phosphate + H+  (cytosol)

67. aminopeptidase (pro-gly) (rxn08133_c), EC 3.4.11.2
   L-Prolinylglycine + H2O => Glycine + 2 H+ + L-Proline  (cytosol)

68. Protoporphyrinogen oxidase (rxn28460_c), EC 1.3.3.4
   3 O2 + 6 H+ + ProtoporphyrinogenIX <=> 6 H2O + Protoporphyrin  (cytosol)

69. protoporphyrinogen oxidase anaerobic (rxn13893_c)
   ProtoporphyrinogenIX <=> 6 H+ + Protoporphyrin  (cytosol)

70. DNA replication (dna_rxn)
   dATP + 0.5 dCTP + TTP + 0.5 dGTP + 4 ATP + H2O => DNA replication + 4 ADP + 4 Phosphate + PPi  (cytosol)

71. palmitoyl-UDP-glucosyltransferase (monoglucosyl) (rxn10280_c)
   1,2-Diacyl-sn-glycerol dihexadecanoyl + UDP-glucose <=> UDP + Monoglucosyl-1,2 dipalmitoylglycerol  (cytosol)

72. palmitoyl-UDP-glucosyltransferase (diglucosyl) (rxn10271_c)
   UDP-glucose + Monoglucosyl-1,2 dipalmitoylglycerol <=> UDP + Diglucosyl-1,2 dipalmitoylglycerol  (cytosol)

73. 5',5'''-P-1,P-4-tetraphosphate phosphorylase (rxn12854_c)
   ADP + GTP + H+ <=> H2O + Phosphate + AppppA  (cytosol)

74. (E)-Octaprenyl-Diphosphate:Isopentenyl-Diphosphate Octaprenyltranstransferase (rxn05028_c), EC 2.5.1.-, 2.5.1.84, 2.5.1.85
   Isopentenyldiphosphate + Farnesylfarnesylgeraniol => Solanesyl diphosphate + PPi + H+  (cytosol)

75. OPPSYN-RXN (rxn38904_c), EC 2.5.1.-
   Solanesyl diphosphate + Isopentenyldiphosphate => (2E,6E,10E,14E,18E,22E,26E,30E,34E)-3,7,11,15,19,23,27,31,35,39-decamethyltetraconta-2,6,10,14,18,22,26,30,34,38-decaen-1-yl diphosphate + PPi + H+  (cytosol)

76. undecaprenyl-diphosphate synthase (rxn30322_c)
   Isopentenyldiphosphate + (2E,6E,10E,14E,18E,22E,26E,30E,34E)-3,7,11,15,19,23,27,31,35,39-decamethyltetraconta-2,6,10,14,18,22,26,30,34,38-decaen-1-yl diphosphate => PPi + H+ + Bactoprenyl diphosphate  (cytosol)

77. undecaprenyl-diphosphate synthase (rxn30323_c)
   (E,E,E,E,E,E,E,Z,Z) Decaprenyl diphosphate + Isopentenyldiphosphate <=> PPi + H+ + Bactoprenyl diphosphate  (cytosol)

78. fatty-acid--CoA ligase (n-C24:0), peroxisomal (rxn09446_c)
   ATP + CoA + tetracosanoate => Lignoceroyl-CoA + PPi + AMP + H+  (cytosol)

79. fatty acid oxidation (tetradecansoyl-CoA), peroxisomal (rxn09463_c)
   Lignoceroyl-CoA + 3 H2O + 3 NAD + 3 O2 + 3 CoA <=> strcoa + 3 NADH + 3 Acetyl-CoA + 3 H2O2 + 3 H+  (cytosol)

80. Fatty acid oxidation (double bond on odd num. carbon), peroxisomal (rxn09471_c)
   6 H2O + 6 NAD + 5 O2 + 6 CoA + Tetradecenoyl-CoA <=> 6 NADH + 7 Acetyl-CoA + 5 H2O2 + 7 H+  (cytosol)

81. stearoyl-1-acylglycerol-3-phosphate O-acyltransferase (rxn10213_c), EC 2.3.1.51
   H+ + strcoa + 1-octadecanoyl-sn-glycerol 3-phosphate <=> 1,2-dioctadecanoyl-sn-glycerol 3-phosphate + CoA  (cytosol)

82. cardiolipin hydrolase (periplasm, n-C18:0) (rxn08224_c)
   cardiolipin tetraoctadecanoyl + H2O <=> 1,2-dioctadecanoyl-sn-glycerol 3-phosphate + Phosphatidylglycerol dioctadecanoyl  (cytosol)

83. cardiolipin synthase (periplasmic, n-C18:0) (rxn08231_c)
   2 Phosphatidylglycerol dioctadecanoyl <=> cardiolipin tetraoctadecanoyl + Glycerol  (cytosol)

84. Decaprenyl diphosphate synthase (rxn39069_c)
   7 Isopentenyldiphosphate + Farnesyldiphosphate <=> 7 PPi + 7 H+ + (E,E,E,E,E,E,E,Z,Z) Decaprenyl diphosphate  (cytosol)

85. Peptidoglycan synthesis (peptidoglycan_rxn)
   Undecaprenyl-diphospho-N-acetylmuramoyl-(N-acetylglucosamine)-L-alanyl-gamma-D-glutamyl-L-lysyl-D-alanyl-D-alanine + Undecaprenyl-diphospho-N-acetylmuramoyl--N-acetylglucosamine-L-ala-D-glu-meso-2-6-diaminopimeloyl-D-ala-D-ala + 4 ATP + H2O => generic peptidoglycan (mass) + Bactoprenyl diphosphate + 0.5 D-Alanine + 4 ADP + 4 Phosphate  (cytosol)

86. Phosphatidylglycerol synthase (n-C16:0) (rxn09111_c), EC 2.7.8.5
   Glycerol-3-phosphate + CDP-1,2-dihexadecanoylglycerol <=> CMP + Phosphatidylglycerophosphate dihexadecanoyl  (cytosol)

87. Aldehyde Dehydrogenase [Nad(P)+] (rxn36496_c), EC 1.2.1.5
   NADPH + octanoate => alpha-Tolualdehyde + H2O + NADP + 6 H+  (cytosol)

88. UTP:Sedoheptulose 7-phosphate 1-phosphotransferase (rxn01347_c), EC 2.7.1.11
   UTP + Sedoheptulose7-phosphate <=> UDP + H+ + Sedoheptulose 1,7-bisphosphate  (cytosol)

89. L-Aspartate:ammonia ligase (ADP-forming) (rxn00339_c), EC 6.3.1.4
   ATP + NH3 + L-Aspartate => L-Asparagine + ADP + Phosphate + H+  (cytosol)

90. RNA transcription (rna_rxn)
   0.5 CTP + 0.5 UTP + 2 ATP + 0.5 GTP + H2O => RNA transcription + 2 ADP + 2 Phosphate + PPi  (cytosol)

91. rxn41785_c, EC 1.17.1.11
   NAD + 2 Formate + 2 Oxidized-ferredoxins <=> NADH + 2 CO2 + H+ + 2 Reduced-ferredoxins  (cytosol)

92. rxn41598_c, EC 1.18.6.2
   40 H2O + 40 ATP + N2 + 12 Reduced-ferredoxins <=> 40 ADP + 40 Phosphate + 2 NH3 + 26 H+ + 3 H2 + 12 Oxidized-ferredoxins  (cytosol)

93. nitrogenase (rxn10580_c)
   8 ferredoxin (reduced) 2[4Fe-4S] + 32 H2O + 32 ATP + N2 <=> 8 ferredoxin (oxidized) 2[4Fe-4S] + 32 ADP + 32 Phosphate + 2 NH3 + 22 H+ + H2  (cytosol)

94. indolepyruvate ferredoxin oxidoreductase (phenylpyvurate) (rxn10562_c)
   CoA + Phenylpyruvate + 2 ferredoxin (oxidized) 2[4Fe-4S] <=> CO2 + H+ + Phenylacetyl-CoA + 2 ferredoxin (reduced) 2[4Fe-4S]  (cytosol)